KBase model GCF_000165465.1: Fatty acid elongation
Organism: Halanaerobium praevalens DSM 2228
17 reactions and 7 genes.
The model file names no subsystems; reactions are grouped by the subsystem or pathway that their identifiers have in BiGG, VMH, KEGG or MetaCyc, so a group may be only a fragment of its pathway.

reaction | equation | compartment | EC | gene rule | PMID
rxn03239_c0: (S)-3-Hydroxyhexadecanoyl-CoA:NAD+ oxidoreductase | NAD + (S)-3-Hydroxyhexadecanoyl-CoA <-> NADH + H+ + 3-Oxopalmitoyl-CoA | cytosol | 1.1.1.211, 1.1.1.35 | HPRAE_RS00585 and HPRAE_RS07925 | -
rxn02804_c0: myristoyl-CoA:acetylCoA C-myristoyltransferase | Acetyl-CoA + Myristoyl-CoA <-> CoA + 3-Oxopalmitoyl-CoA | cytosol | 2.3.1.155, 2.3.1.16 | HPRAE_RS07935 and HPRAE_RS00610 | -
rxn03248_c0: Hexanoyl-CoA:acetyl-CoA C-acyltransferase | Acetyl-CoA + Hexanoyl-CoA <-> CoA + 3-Oxooctanoyl-CoA | cytosol | 2.3.1.16 | HPRAE_RS07935 and HPRAE_RS00610 | -
rxn03246_c0: (S)-Hydroxyoctanoyl-CoA:NAD+ oxidoreductase | NAD + (S)-Hydroxyoctanoyl-CoA <-> NADH + H+ + 3-Oxooctanoyl-CoA | cytosol | 1.1.1.211, 1.1.1.35 | HPRAE_RS00585 and HPRAE_RS07925 | -
rxn03245_c0: (S)-Hydroxydecanoyl-CoA hydro-lyase | (S)-Hydroxydecanoyl-CoA <-> H2O + (2E)-Decenoyl-CoA | cytosol | 4.2.1.17, 4.2.1.74 | HPRAE_RS07920 and HPRAE_RS00590 and HPRAE_RS10165 | -
rxn02911_c0: (S)-3-Hydroxydodecanoyl-CoA hydro-lyase | (S)-3-Hydroxydodecanoyl-CoA <-> H2O + (2E)-Dodecenoyl-CoA | cytosol | 4.2.1.17, 4.2.1.74 | HPRAE_RS07920 and HPRAE_RS00590 and HPRAE_RS10165 | -
rxn06777_c0: (S)-3-Hydroxytetradecanoyl-CoA:NAD+ oxidoreductase | NAD + (S)-3-Hydroxytetradecanoyl-CoA <-> NADH + H+ + 3-Oxotetradecanoyl-CoA | cytosol | 1.1.1.211, 1.1.1.35 | HPRAE_RS00585 and HPRAE_RS07925 | -
rxn06510_c0: Lauroyl-CoA:acetyl-CoA C-acyltransferase | Acetyl-CoA + Lauroyl-CoA <-> CoA + 3-Oxotetradecanoyl-CoA | cytosol | 2.3.1.16 | HPRAE_RS07935 and HPRAE_RS00610 | -
rxn03240_c0: (S)-3-Hydroxyhexadecanoyl-CoA hydro-lyase | (S)-3-Hydroxyhexadecanoyl-CoA <-> H2O + (2E)-Hexadecenoyl-CoA | cytosol | 4.2.1.17, 4.2.1.74 | HPRAE_RS07920 and HPRAE_RS00590 and HPRAE_RS10165 | -
rxn03244_c0: (S)-Hydroxydecanoyl-CoA:NAD+ oxidoreductase | NAD + (S)-Hydroxydecanoyl-CoA <-> NADH + H+ + 3-Oxodecanoyl-CoA | cytosol | 1.1.1.211, 1.1.1.35 | HPRAE_RS00585 and HPRAE_RS07925 | -
rxn02680_c0: Octanoyl-CoA:acetyl-CoA C-acyltransferase | Acetyl-CoA + Octanoyl-CoA <-> CoA + 3-Oxodecanoyl-CoA | cytosol | 2.3.1.16 | HPRAE_RS07935 and HPRAE_RS00610 | -
rxn03247_c0: (S)-Hydroxyoctanoyl-CoA hydro-lyase | (S)-Hydroxyoctanoyl-CoA <-> H2O + (2E)-Octenoyl-CoA | cytosol | 4.2.1.17, 4.2.1.74 | HPRAE_RS07920 and HPRAE_RS00590 and HPRAE_RS10165 | -
rxn03243_c0: Decanoyl-CoA:acetyl-CoA C-acyltransferase | Acetyl-CoA + Decanoyl-CoA <-> CoA + 3-Oxododecanoyl-CoA | cytosol | 2.3.1.16 | HPRAE_RS07935 and HPRAE_RS00610 | -
rxn03242_c0: (S)-3-Hydroxydodecanoyl-CoA:NAD+ oxidoreductase | NAD + (S)-3-Hydroxydodecanoyl-CoA <-> NADH + H+ + 3-Oxododecanoyl-CoA | cytosol | 1.1.1.211, 1.1.1.35 | HPRAE_RS00585 and HPRAE_RS07925 | -
rxn03249_c0: (S)-Hydroxyhexanoyl-CoA:NAD+ oxidoreductase | NAD + (S)-Hydroxyhexanoyl-CoA <-> NADH + H+ + 3-Oxohexanoyl-CoA | cytosol | 1.1.1.211, 1.1.1.35 | HPRAE_RS00585 and HPRAE_RS07925 | -
rxn00874_c0: butanoyl-CoA:acetyl-CoA C-butanoyltransferase | Acetyl-CoA + Butyryl-CoA <-> CoA + 3-Oxohexanoyl-CoA | cytosol | 2.3.1.16, 2.3.1.9 | (HPRAE_RS07935 and HPRAE_RS00610) or (HPRAE_RS07935 and HPRAE_RS00610) | -
rxn03241_c0: (S)-3-Hydroxytetradecanoyl-CoA hydro-lyase | (S)-3-Hydroxytetradecanoyl-CoA <-> H2O + (2E)-Tetradecenoyl-CoA | cytosol | 4.2.1.17, 4.2.1.74 | HPRAE_RS07920 and HPRAE_RS00590 and HPRAE_RS10165 | -